A KEGG organism pathway
Organism: Arthrobacter sp. YC-RL1 (Prokaryotes > Bacteria > Actinomycetota > Arthrobacter)
Genes are placed on KEGG's reference pathway by orthology. The organism may not use every step.

[Reaction sequence 1]
Step 1: L-Aspartate => 4-Phospho-L-aspartate. ATP + L-Aspartate <=> ADP + 4-Phospho-L-aspartate (R00480, EC 2.7.2.4). Catalysed by aspartate kinase: ATC04_16465.
Step 2: 4-Phospho-L-aspartate => L-Aspartate 4-semialdehyde. L-Aspartate 4-semialdehyde + Orthophosphate + NADP+ <=> 4-Phospho-L-aspartate + NADPH + H+ (R02291, EC 1.2.1.11). Catalysed by aspartate-semialdehyde dehydrogenase: ATC04_05920.
Step 3: L-Aspartate 4-semialdehyde => (2S,4S)-4-Hydroxy-2,3,4,5-tetrahydrodipicolinate. L-Aspartate 4-semialdehyde + Pyruvate <=> (2S,4S)-4-Hydroxy-2,3,4,5-tetrahydrodipicolinate + H2O (R10147, EC 4.3.3.7). Catalysed by 4-hydroxy-tetrahydrodipicolinate synthase: ATC04_01615, ATC04_12735.
Step 4: (2S,4S)-4-Hydroxy-2,3,4,5-tetrahydrodipicolinate => 2,3,4,5-Tetrahydrodipicolinate. 2,3,4,5-Tetrahydrodipicolinate + NAD+ + H2O <=> (2S,4S)-4-Hydroxy-2,3,4,5-tetrahydrodipicolinate + NADH + H+ (R04198, EC 1.17.1.8). Catalysed by 4-hydroxy-tetrahydrodipicolinate reductase: ATC04_12750. Alternatively: 2,3,4,5-Tetrahydrodipicolinate + NADP+ + H2O <=> (2S,4S)-4-Hydroxy-2,3,4,5-tetrahydrodipicolinate + NADPH + H+ (R04199, EC 1.17.1.8). Catalysed by 4-hydroxy-tetrahydrodipicolinate reductase: ATC04_12750.
Step 5: 2,3,4,5-Tetrahydrodipicolinate => N-Succinyl-2-L-amino-6-oxoheptanedioate. Succinyl-CoA + 2,3,4,5-Tetrahydrodipicolinate + H2O <=> CoA + N-Succinyl-2-L-amino-6-oxoheptanedioate (R04365, EC 2.3.1.117). Catalysed by 2,3,4,5-tetrahydropyridine-2,6-dicarboxylate N-succinyltransferase: ATC04_06805.
Step 6: N-Succinyl-2-L-amino-6-oxoheptanedioate <=> N-Succinyl-LL-2,6-diaminoheptanedioate. N-Succinyl-LL-2,6-diaminoheptanedioate + 2-Oxoglutarate <=> N-Succinyl-2-L-amino-6-oxoheptanedioate + L-Glutamate (R04475, EC 2.6.1.17). Catalysed by acetylornithine/N-succinyldiaminopimelate aminotransferase: argD (ATC04_12475); N-succinyldiaminopimelate aminotransferase: ATC04_10625.
Step 7: N-Succinyl-LL-2,6-diaminoheptanedioate => LL-2,6-Diaminoheptanedioate. N-Succinyl-LL-2,6-diaminoheptanedioate + H2O <=> Succinate + LL-2,6-Diaminoheptanedioate (R02734, EC 3.5.1.18). Catalysed by succinyl-diaminopimelate desuccinylase: ATC04_06810.
Step 8: LL-2,6-Diaminoheptanedioate <=> meso-2,6-Diaminoheptanedioate (R02735, EC 5.1.1.7). Catalysed by diaminopimelate epimerase: ATC04_12640.
Step 9: meso-2,6-Diaminoheptanedioate => L-Lysine. meso-2,6-Diaminoheptanedioate <=> L-Lysine + CO2 (R00451, EC 4.1.1.20). Catalysed by diaminopimelate decarboxylase: ATC04_11860.

[Further reactions]
* 2-Oxoadipate <=> L-2-Aminoadipate. L-2-Aminoadipate + 2-Oxoglutarate <=> 2-Oxoadipate + L-Glutamate (R01939, EC 2.6.1.39). Catalysed by 2-aminoadipate transaminase: ATC04_03555.
* L-2-Amino-6-oxoheptanedioate <=> meso-2,6-Diaminoheptanedioate. meso-2,6-Diaminoheptanedioate + NADP+ + H2O <=> L-2-Amino-6-oxoheptanedioate + Ammonia + NADPH + H+ (R02755, EC 1.4.1.16). Catalysed by diaminopimelate dehydrogenase: ATC04_17305.
* meso-2,6-Diaminoheptanedioate => UDP-N-acetylmuramoyl-L-alanyl-gamma-D-glutamyl-meso-2,6-diaminopimelate. ATP + UDP-N-acetylmuramoyl-L-alanyl-D-glutamate + meso-2,6-Diaminoheptanedioate <=> ADP + Orthophosphate + UDP-N-acetylmuramoyl-L-alanyl-gamma-D-glutamyl-meso-2,6-diaminopimelate (R02788, EC 6.3.2.13). Catalysed by UDP-N-acetylmuramoyl-L-alanyl-D-glutamate--2,6-diaminopimelate ligase: ATC04_07320.
* UDP-N-acetylmuramoyl-L-alanyl-gamma-D-glutamyl-meso-2,6-diaminopimelate => UDP-N-acetylmuramoyl-L-alanyl-D-glutamyl-6-carboxy-L-lysyl-D-alanyl-D-alanine. ATP + UDP-N-acetylmuramoyl-L-alanyl-gamma-D-glutamyl-meso-2,6-diaminopimelate + D-Alanyl-D-alanine <=> ADP + Orthophosphate + UDP-N-acetylmuramoyl-L-alanyl-D-glutamyl-6-carboxy-L-lysyl-D-alanyl-D-alanine (R04617, EC 6.3.2.10). Catalysed by UDP-N-acetylmuramoyl-tripeptide--D-alanyl-D-alanine ligase: ATC04_07325.
* L-Homoserine <=> L-Aspartate 4-semialdehyde. L-Homoserine + NAD+ <=> L-Aspartate 4-semialdehyde + NADH + H+ (R01773, EC 1.1.1.3). Catalysed by homoserine dehydrogenase: ATC04_11855.
* L-Homoserine <=> L-Aspartate 4-semialdehyde. L-Homoserine + NADP+ <=> L-Aspartate 4-semialdehyde + NADPH + H+ (R01775, EC 1.1.1.3). Catalysed by homoserine dehydrogenase: ATC04_11855.

The pathway described above: Lysine biosynthesis - Arthrobacter sp. YC-RL1
KEGG pathway ary00300
Class: Metabolism > Amino acid metabolism

[Modules complete in this genome]
* Lysine biosynthesis, DAP dehydrogenase pathway, aspartate => lysine (M00526)
* Lysine biosynthesis, succinyl-DAP pathway, aspartate => lysine (M00016)
